AGORA2 Salmonella enterica subsp enterica serovar Newport str CVM 22425: Pentose phosphate pathway
Organism: Salmonella enterica subsp enterica serovar Newport str CVM 22425
31 reactions and 49 genes.

reaction | equation | compartment | EC | gene rule | PMID
5DGLCNR: 5-dehydro-D-gluconate reductase | 5-Dehydro-D-gluconate + proton + Nicotinamide adenine dinucleotide phosphate - reduced <=> D-gluconate + Nicotinamide adenine dinucleotide phosphate | cytosol | 1.1.1.69 | SEEN425_RS23075 or WP_000998685.1 | -
GLCND: Gluconate dehydratase | D-gluconate => 2-Dehydro-3-deoxy-D-gluconate + Water | cytosol | 4.2.1.39 | SEEN425_RS18850 or WP_001273723.1 | -
GNK: gluconokinase | ATP + D-gluconate => 6-Phospho-D-gluconate + ADP + proton | cytosol | 2.7.1.12 | (SEEN425_RS18035 or SEEN425_RS23085 or WP_000108342.1) or (WP_000108342.1 or SEEN425_RS18035 or SEEN425_RS23085) | -
EDD: 6-phosphogluconate dehydratase | 6-Phospho-D-gluconate => 2-Dehydro-3-deoxy-D-gluconate 6-phosphate + Water | cytosol | 4.2.1.12 | 796730.3.3595_2.peg | -
EDA: 2-dehydro-3-deoxy-phosphogluconate aldolase | 2-Dehydro-3-deoxy-D-gluconate 6-phosphate => Glyceraldehyde 3-phosphate + Pyruvate | cytosol | 4.1.2.14 | - | -
TALA: Transaldolase | Glyceraldehyde 3-phosphate + Sedoheptulose 7-phosphate <=> D-Erythrose 4-phosphate + D-Fructose 6-phosphate | cytosol | 2.2.1.2 | 796730.3.173_41.peg or 796730.3.3017_41.peg | -
FBA3: Sedoheptulose 1,7-bisphosphate D-glyceraldehyde-3-phosphate-lyase | Sedoheptulose 1,7-bisphosphate <=> Dihydroxyacetone phosphate + D-Erythrose 4-phosphate | cytosol | 4.1.2.13 | SEEN425_RS15580 or SEEN425_RS10855 or WP_000440828.1 | -
TKT2: Transketolase | D-Erythrose 4-phosphate + D-xylulose 5-phosphate(2-) <=> D-Fructose 6-phosphate + Glyceraldehyde 3-phosphate | cytosol | 2.2.1.1 | 796730.3.172_42.peg or 796730.3.384_43.peg or 796730.3.385_44.peg or 796730.3.4111_42.peg | -
TDPGAT: D-xylulose-5-phosphate:thiamin diphosphate glycolaldehydetransferase | proton + Thiamine diphosphate + D-xylulose 5-phosphate(2-) <=> alpha,beta-Dihydroxyethyl-ThDP + Glyceraldehyde 3-phosphate | cytosol | - | WP_000006777.1 | -
TKT1: Transketolase | alpha-D-Ribose 5-phosphate + D-xylulose 5-phosphate(2-) <=> Glyceraldehyde 3-phosphate + Sedoheptulose 7-phosphate | cytosol | 2.2.1.1 | 796730.3.172_42.peg or 796730.3.384_43.peg or 796730.3.385_44.peg or 796730.3.4111_42.peg | -
PFK_3: ATPSedoheptulose 7-phosphate 1-phosphotransferase | ATP + Sedoheptulose 7-phosphate => ADP + proton + Sedoheptulose 1,7-bisphosphate | cytosol | 2.7.1.11 | SEEN425_RS20905 | -
GND: Phosphogluconate Dehydrogenase | 6-Phospho-D-gluconate + Nicotinamide adenine dinucleotide phosphate => Carbon dioxide + Nicotinamide adenine dinucleotide phosphate - reduced + D-ribulose 5-phosphate(2-) | cytosol | 1.1.1.351, 1.1.1.44 | 796730.3.3799_18.peg | -
RPE: Ribulose 5-Phosphate 3-Epimerase | D-ribulose 5-phosphate(2-) <=> D-xylulose 5-phosphate(2-) | cytosol | 5.1.3.1 | (WP_000816284.1 or SEEN425_RS17765 or SEEN425_RS20990) or (WP_000973714.1 or SEEN425_RS10610) | -
RPI: Ribose-5-Phosphate Isomerase | alpha-D-Ribose 5-phosphate <=> D-ribulose 5-phosphate(2-) | cytosol | 5.3.1.6 | - | -
DRBK: Deoxyribokinase | ATP + 2-deoxy-D-ribose => 2-deoxy-D-ribose 5-phosphate(2-) + ADP + proton | cytosol | 2.7.1.15 | WP_000844728.1 or SEEN425_RS19350 or WP_000350272.1 or SEEN425_RS19815 | -
DRPA: Deoxyribose-Phosphate Aldolase | 2-deoxy-D-ribose 5-phosphate(2-) => Acetaldehyde + Glyceraldehyde 3-phosphate | cytosol | 4.1.2.4 | - | -
r0570: 2-Deoxy-D-Ribose 1-Phosphate 1, 5-Phosphomutase Ec:5.4.2.7 | 2-Deoxy-D-ribose 1-phosphate <=> 2-deoxy-D-ribose 5-phosphate(2-) | cytosol | 5.4.2.7 | (SEEN425_RS23525 or WP_000816454.1) or SEEN425_RS22375 | -
G6PDH2: glucose 6-phosphate dehydrogenase | D-Glucose 6-phosphate + Nicotinamide adenine dinucleotide phosphate => 6-phospho-D-glucono-1,5-lactone + proton + Nicotinamide adenine dinucleotide phosphate - reduced | cytosol | - | SEEN425_RS09450 or (WP_000301711.1 or WP_000240837.1) | -
PGL: 6-Phosphogluconolactonase | 6-phospho-D-glucono-1,5-lactone + Water => 6-Phospho-D-gluconate + proton | cytosol | 3.1.1.31 | 796730.3.1041_32.peg | -
GLCDepp: Glucose dehydrogenase (ubiquinone-8 as acceptor), periplasmatic | D-glucose [periplasm] + Water [periplasm] + Ubiquinone-8 [cytosol] => D-gluconate [periplasm] + proton [periplasm] + Ubiquinol-8 [cytosol] | several | - | - | -
GNOXmq: beta-D-Glucose:quinone 1-oxoreductase (menaquinone) | beta D-glucose + Menaquinone 8 <=> Gluconolactone + Menaquinol 8 | cytosol | - | 796730.3.1836_17.peg or 796730.3.912_17.peg | -
GNOXuqi: beta-D-Glucose:quinone 1-oxoreductase (ubiquinone), irreversible | beta D-glucose + Ubiquinone-8 => Gluconolactone + Ubiquinol-8 | cytosol | - | 796730.3.1836_17.peg or 796730.3.912_17.peg | -
HMR_9800: ATP:Sedoheptulose 1-Phosphotransferase | Sedoheptulose + ATP <=> Sedoheptulose 1-phosphate + ADP + proton | cytosol | 2.7.1.3 | SEEN425_RS21295 | -
IDOND: L-idonate 5-dehydrogenase | 5-Dehydro-D-gluconate + proton + Nicotinamide adenine dinucleotide - reduced <=> L-Idonate + Nicotinamide adenine dinucleotide | cytosol | 1.1.1.264 | (WP_000453347.1 or SEEN425_RS23080) or (WP_000453347.1 or SEEN425_RS23080) | -
IDOND2: L-indonate 5-dehydrogenase (NADP) | 5-Dehydro-D-gluconate + proton + Nicotinamide adenine dinucleotide phosphate - reduced => L-Idonate + Nicotinamide adenine dinucleotide phosphate | cytosol | 1.1.1.264 | (SEEN425_RS23080 or WP_000453347.1) or (WP_000453347.1 or SEEN425_RS23080) | -
PPM: Phosphopentomutase | alpha-D-Ribose 1-phosphate <=> alpha-D-Ribose 5-phosphate | cytosol | 5.4.2.-, 5.4.2.2, 5.4.2.7 | (WP_000816454.1 or SEEN425_RS23525) or SEEN425_RS22375 | -
PRPPS: Phosphoribosylpyrophosphate Synthetase | ATP + alpha-D-Ribose 5-phosphate <=> AMP + proton + 5-Phospho-alpha-D-ribose 1-diphosphate | cytosol | 2.7.6.1 | (WP_001518537.1 or SEEN425_RS08820) or WP_000226842.1 | -
RBK: Ribokinase | ATP + D-ribose => ADP + proton + alpha-D-Ribose 5-phosphate | cytosol | 2.7.1.15 | SEEN425_RS19350 or WP_000844728.1 or SEEN425_RS19815 or WP_000350272.1 | -
RBK_D: D-Ribulokinase | ATP + D-ribulose => ADP + proton + D-ribulose 5-phosphate(2-) | cytosol | 2.7.1.47 | (SEEN425_RS24250 or WP_000951820.1) or (SEEN425_RS10885 or WP_001182158.1) | -
RBK_L1: L-ribulokinase (L-ribulose) | ATP + L-Ribulose => ADP + proton + L-Ribulose 5-phosphate | cytosol | 2.7.1.16 | WP_000951820.1 or SEEN425_RS24250 | -
XYLK: Xylulokinase | ATP + D-xylulose => ADP + proton + D-xylulose 5-phosphate(2-) | cytosol | 2.7.1.17 | SEEN425_RS18650 | -

Genes: SEEN425_RS23075, WP_000998685.1, WP_000844728.1, SEEN425_RS19350, WP_000350272.1, SEEN425_RS19815, 796730.3.3595_2.peg, SEEN425_RS15580, SEEN425_RS10855, WP_000440828.1, SEEN425_RS09450, WP_000301711.1, WP_000240837.1, SEEN425_RS18850, WP_001273723.1, 796730.3.3799_18.peg, SEEN425_RS18035, SEEN425_RS23085, WP_000108342.1, 796730.3.1836_17.peg, 796730.3.912_17.peg, SEEN425_RS21295, WP_000453347.1, SEEN425_RS23080, SEEN425_RS20905, 796730.3.1041_32.peg, WP_000816454.1, SEEN425_RS23525, SEEN425_RS22375, WP_001518537.1, SEEN425_RS08820, WP_000226842.1, SEEN425_RS24250, WP_000951820.1, SEEN425_RS10885, WP_001182158.1, WP_000816284.1, SEEN425_RS17765, SEEN425_RS20990, WP_000973714.1, SEEN425_RS10610, 796730.3.173_41.peg, 796730.3.3017_41.peg, WP_000006777.1, 796730.3.172_42.peg, 796730.3.384_43.peg, 796730.3.385_44.peg, 796730.3.4111_42.peg, SEEN425_RS18650